Organism: Mitsuokella multacida
Category: Metabolite Pathway / Metabolic
Propagated by homology from SMP0653502

## Description
The metabolism of 1-Acyl-sn-glycero-3-phosphoethanolamine compounds represents a tightly coordinated sequence of biosynthetic and degradative processes that connect lipid metabolism with central carbon pathways such as glycolysis. The pathway typically begins with the formation of glycerol 3-phosphate, generated through the NADPH-dependent reduction of dihydroxyacetone phosphate (DHAP) by glycerol-3-phosphate dehydrogenase, linking the lipid pathway to glycolytic intermediates. This glycerol 3-phosphate then serves as a foundational scaffold for phospholipid biosynthesis. In the first acylation step, glycerol-3-phosphate acyltransferase transfers an acyl group from a corresponding acyl-CoA (such as lauroyl-, myristoyl-, or palmitoyl-CoA) to the sn-1 position, producing a lysophosphatidic acid (LysoPA) species. A second acyl chain, typically unsaturated, is added at the sn-2 position by 1-acylglycerol-3-phosphate O-acyltransferase, forming a fully acylated phosphatidic acid (PA). This PA is then activated by CDP-diglyceride synthetase using cytidine triphosphate (CTP) to yield CDP-diacylglycerol (CDP-DG), a key intermediate in the biosynthesis of phospholipids. Through the action of phosphatidylserine synthase, L-serine is incorporated to form phosphatidylserine (PS), which is subsequently decarboxylated by phosphatidylserine decarboxylase to produce phosphatidylethanolamine (PE). This PE can then undergo N-acylation of its ethanolamine headgroup, catalyzed by phospholipase A1, which transfers an additional acyl group (often saturated) from an acyl-CoA to form 1-Acyl-sn-glycero-3-phosphoethanolamine (N-acyl-PE). At this point, the N-acyl-PE molecule may function as a membrane-associated signaling or structural lipid. However, it can also be routed back into central metabolism. Glycerophosphoryl diester phosphodiesterase hydrolyzes the compound to yield 1-acyl-sn-glycerol 3-phosphate, ethanolamine, and a proton. The liberated ethanolamine is further catabolized by ethanolamine ammonia-lyase, which converts it into acetaldehyde and ammonia. Acetaldehyde is then oxidized by acetaldehyde dehydrogenase in the presence of NAD⁺ and Coenzyme A to form acetyl-CoA, a core metabolic intermediate that feeds directly into the TCA cycle or glycolysis via the acetyl-CoA.

Pathway: 1-Acyl-sn-glycero-3-phosphoglycerol (N-C16:0) metabolism (SMP0685958)